Pantothenate and CoA biosynthesis in Granulicatella elegans ATCC 700633
Subsystem of 626369.3 (emmamglass/ProbioticsAndWomensHealth), a genome-scale metabolic model of Granulicatella elegans ATCC 700633. It holds 9 reactions and 7 genes.
The model file names no subsystems; reactions are grouped by the subsystem or pathway that their identifiers have in BiGG, VMH, KEGG or MetaCyc, so a group may be only a fragment of its pathway.
Identifiers like adp:NCTC12871_00886 are KEGG genes, often of other species, which seem to stand in for this genome's matching genes.

1. (R)-Pantoate:NADP+ 2-oxidoreductase (rxn37906_c), EC 1.1.1.169
   Pantoate + NADP ⇌ 2-Dehydropantoate + NADPH + H+  (cytosol)
   Genes: adp:NCTC12871_00886 or sdz:Asd1617_00381

2. CoA:apo-[acyl-carrier-protein] pantetheinephosphotransferase (rxn06023_c), EC 2.7.8.-, 2.7.8.7
   apo-ACP + CoA ⇌ ACP + Adenosine 3-5-bisphosphate  (cytosol)
   Genes: aamy:GFC30_3324

3. ATP:pantothenate 4'-phosphotransferase (rxn02128_c), EC 2.7.1.33, 2.7.1.34
   Pantetheine + ATP ⇌ Phosphopantetheine + ADP + H+  (cytosol)
   Genes: jep:BW721_01030

4. Pantetheine-Phosphate Adenylyltransferase (rxn32643_c), EC 2.7.7.3
   ATP + Phosphopantetheine → PPi + Dephospho-CoA  (cytosol)
   Genes: vpi:BW732_02630

5. Dephospho-Coa Kinase (rxn33067_c), EC 2.7.1.24
   Dephospho-CoA + ATP → ADP + CoA + H+  (cytosol)
   Genes: ecas:ECBG_00870

6. ATP:pantothenate 4'-phosphotransferase (rxn12510_c), EC 2.7.1.33
   PAN + ATP ⇌ 4-phosphopantothenate + ADP + H+  (cytosol)
   Genes: jep:BW721_01030

7. (R)-4'-Phosphopantothenate:L-Cysteine Ligase (rxn09177_c), EC 6.3.2.5
   4-phosphopantothenate + CTP + L-Cysteine → PPi + CMP + 2 H+ + (R)-4'-Phosphopantothenoyl-L-cysteine  (cytosol)
   Genes: crn:CAR_c09720

8. ATP:pantothenate 4'-phosphotransferase (rxn03047_c), EC 2.7.1.33
   N-Pantothenoylcysteine + ATP ⇌ (R)-4'-Phosphopantothenoyl-L-cysteine + ADP + H+  (cytosol)
   Genes: jep:BW721_01030

9. N-[(R)-4'-Phosphopantothenoyl]-L-cysteine carboxy-lyase (rxn02341_c), EC 4.1.1.36
   (R)-4'-Phosphopantothenoyl-L-cysteine + H+ → CO2 + Phosphopantetheine  (cytosol)
   Genes: crn:CAR_c09720

Genes: adp:NCTC12871_00886, sdz:Asd1617_00381, aamy:GFC30_3324, jep:BW721_01030, ecas:ECBG_00870, crn:CAR_c09720, vpi:BW732_02630